AGORA2 Bifidobacterium angulatum DSM 20098: Glycolysis/gluconeogenesis
Organism: Bifidobacterium angulatum DSM 20098
21 reactions and 19 genes.

reaction | equation | compartment | EC | gene rule | PMID
6PHBG: 6-phospho-beta-glucosidase | H2O + Salicin 6-phosphate -> 2-(Hydroxymethyl)phenol + D-Glucose 6-phosphate | cytosol | 3.2.1.86 | - | -
G6PI: alpha-D-Glucose 6-phosphate ketol-isomerase | D-Glucose 6-phosphate <-> beta-D-glucose 6-phosphate | cytosol | 5.3.1.9 | 518635.5.peg.1446 | -
G6PI3: beta-D-Glucose 6-phosphate ketol-isomerase | beta-D-glucose 6-phosphate <-> D-Fructose 6-phosphate | cytosol | 5.3.1.9 | 518635.5.peg.1446 | -
PFK: Phosphofructokinase | ATP + D-Fructose 6-phosphate -> ADP + D-Fructose 1,6-bisphosphate + H+ | cytosol | 2.7.1.11 | - | -
FBA: Fructose-Bisphosphate Aldolase | D-Fructose 1,6-bisphosphate <-> Dihydroxyacetone phosphate + Glyceraldehyde 3-phosphate | cytosol | 4.1.2.13 | 518635.7.145_5.peg | -
TPI: Triose-Phosphate Isomerase | Dihydroxyacetone phosphate <-> Glyceraldehyde 3-phosphate | cytosol | 5.3.1.1 | 518635.7.770_45.peg | -
GAPD: Glyceraldehyde-3-Phosphate Dehydrogenase | Glyceraldehyde 3-phosphate + NAD+ + phosphate <-> 3-Phospho-D-glyceroyl phosphate + H+ + NADH | cytosol | 1.2.1.12, 1.2.1.59 | 518635.7.584_11.peg | -
ACYP: Acylphosphatase | 3-Phospho-D-glyceroyl phosphate + H2O -> 3-Phospho-D-glycerate + H+ + phosphate | cytosol | 3.6.1.7 | 518635.5.peg.76 | -
PGK: Phosphoglycerate Kinase | 3-Phospho-D-glycerate + ATP <-> 3-Phospho-D-glyceroyl phosphate + ADP | cytosol | 2.7.2.3 | 518635.7.769_30.peg | -
PGM: Phosphoglycerate Mutase | D-Glycerate 2-phosphate <-> 3-Phospho-D-glycerate | cytosol | 5.4.2.1, 5.4.2.11, 5.4.2.12 | 518635.7.1005_33.peg or 518635.7.1317_33.peg | -
PGI: Glucose-6-Phosphate Isomerase | D-Glucose 6-phosphate <-> D-Fructose 6-phosphate | cytosol | 5.3.1.9 | 518635.7.1454_27.peg | -
PGMT: Phosphoglucomutase | D-Glucose 1-phosphate <-> D-Glucose 6-phosphate | cytosol | 5.4.2.2, 5.4.2.5, 5.4.2.8 | 518635.5.peg.1193 or 518635.5.peg.179 | -
ALCD2x: alcohol dehydrogenase (ethanol) | Ethanol + NAD+ <-> Acetaldehyde + H+ + NADH | cytosol | 1.1.1.1, 1.1.1.71 | 518635.5.peg.222 or 518635.5.peg.879 | -
ENO: Enolase | D-Glycerate 2-phosphate <-> H2O + Phosphoenolpyruvate | cytosol | 4.2.1.11 | 518635.7.1095_3.peg | -
PYK: Pyruvate Kinase | ADP + H+ + Phosphoenolpyruvate -> ATP + Pyruvate | cytosol | 2.7.1.40 | 518635.7.1037_36.peg | -
LDH_L: L-Lactate Dehydrogenase | L-lactate + NAD+ <-> H+ + NADH + Pyruvate | cytosol | 1.1.1.27 | 518635.5.peg.1289 or 518635.5.peg.891 | -
GLGC: glucose-1-phosphate adenylyltransferase | ATP + D-Glucose 1-phosphate + H+ -> ADP alpha-D-glucoside(2-) + Diphosphate | cytosol | 2.7.7.27 | 518635.5.peg.1009 | -
GLKKpppi: Polyphosphate glucokinase (EC 2.7.1.63) | D-glucose + triphosphate(5-) -> D-Glucose 6-phosphate + H+ + Diphosphate | cytosol | - | 518635.5.peg.1277 | -
HEX1: Hexokinase (D-Glucose:ATP) | ATP + D-glucose -> ADP + D-Glucose 6-phosphate + H+ | cytosol | 2.7.1.1, 2.7.1.2 | - | -
PDHbr: pyruvate dehydrogenase (dihydrolipoamide) reversible | S-Acetyldihydrolipoamide + CoA <-> Acetyl-CoA + dihydrolipoamide | cytosol | 2.3.1.12 | - | -
PDHc: pyruvate dehydrogenase (dihydrolipoamide dehydrogenase) | dihydrolipoamide + NAD+ -> H+ + lipoamide + NADH | cytosol | 1.8.1.4 | - | -